Fatty acid biosynthesis in Halothermothrix orenii H 168
Subsystem of KBase model GCF_000020485.1, a genome-scale metabolic model of Halothermothrix orenii H 168. It holds 18 reactions and 7 genes.
The model file names no subsystems; reactions are grouped by the subsystem or pathway that their identifiers have in BiGG, VMH, KEGG or MetaCyc, so a group may be only a fragment of its pathway.

1. biotin-carboxyl-carrier-protein:carbon-dioxide ligase (ADP-forming) (rxn06672_c0), EC 6.3.4.14
   ATP + H2CO3 + Holo-[carboxylase] ⇌ ADP + Phosphate + H+ + Carboxybiotin-carboxyl-carrier protein  (cytosol)
   Genes: HORE_RS03320 and HORE_RS03315 and HORE_RS00415
   KEGG R04385

2. [Acyl-carrier-protein] acetyltransferase (rxn05458_c0)
   CoA + H+ + hexadecanoyl-acp ⇌ Palmitoyl-CoA + ACP  (cytosol)
   Genes: HORE_RS05400

3. Malonyl-CoA:[acyl-carrier-protein] S-malonyltransferase (rxn05465_c0), EC 2.3.1.39, 2.3.1.85, 2.3.1.86
   H+ + Malonyl-CoA + ACP ⇌ CoA + Malonyl-acyl-carrierprotein-  (cytosol)
   Genes: HORE_RS05400
   KEGG R01626

4. butyryl-[acyl-carrier protein]:malonyl-[acyl-carrier-protein] C-acyltransferase (decarboxylating) (rxn05346_c0), EC 2.3.1.179, 2.3.1.180, 2.3.1.41
   Butyryl-ACP + Malonyl-acyl-carrierprotein- → CO2 + 3-Oxohexanoyl-[acp] + ACP  (cytosol)
   Genes: HORE_RS05390 and HORE_RS05415
   KEGG R04952

5. (3R)-3-Hydroxyhexanoyl-[acyl-carrier-protein]:NADP+ oxidoreductase (rxn05337_c0), EC 1.1.1.100, 2.3.1.85, 2.3.1.86
   NADP + D-3-Hydroxyhexanoyl-[acp] ⇌ NADPH + 3-Oxohexanoyl-[acp]  (cytosol)
   Genes: HORE_RS05405
   KEGG R04953

6. acetyl-CoA:[acyl-carrier-protein] S-acetyltransferase (rxn05349_c0), EC 2.3.1.179, 2.3.1.180, 2.3.1.38
   Acetyl-CoA + ACP ⇌ CoA + Acetyl-ACP  (cytosol)
   Genes: HORE_RS05415 and HORE_RS05390
   KEGG R01624

7. Acyl-[acyl-carrier-protein]:malonyl-[acyl-carrier-protein] C-acyltransferase (decarboxylating) (rxn05347_c0), EC 2.3.1.179, 2.3.1.180, 2.3.1.41
   Malonyl-acyl-carrierprotein- + Acetyl-ACP → CO2 + Acetoacetyl-ACP + ACP  (cytosol)
   Genes: HORE_RS05390 and HORE_RS05415
   KEGG R04355

8. (3R)-3-Hydroxybutanoyl-[acyl-carrier protein]:NADP+ oxidoreductase (rxn05339_c0), EC 1.1.1.100, 2.3.1.85, 2.3.1.86
   NADP + (R)-3-Hydroxybutanoyl-[acyl-carrier protein] ⇌ NADPH + Acetoacetyl-ACP  (cytosol)
   Genes: HORE_RS05405
   KEGG R04533

9. hexanoyl-[acyl-carrier protein]:malonyl-[acyl-carrier-protein] C-acyltransferase (decarboxylating) (rxn05350_c0), EC 2.3.1.179, 2.3.1.180, 2.3.1.41
   H+ + Hexanoyl-ACP + Malonyl-acyl-carrierprotein- → CO2 + 3-oxooctanoyl-acp + ACP  (cytosol)
   Genes: HORE_RS05390 and HORE_RS05415
   KEGG R04957

10. (3R)-3-Hydroxyoctanoyl-[acyl-carrier-protein]:NADP+ oxidoreductase (rxn05341_c0), EC 1.1.1.100, 2.3.1.85, 2.3.1.86
   NADP + (R)-3-Hydroxyoctanoyl-[acyl-carrier protein] ⇌ NADPH + H+ + 3-oxooctanoyl-acp  (cytosol)
   Genes: HORE_RS05405
   KEGG R04536

11. Decanoyl-[acyl-carrier protein]:malonyl-[acyl-carrier-protein] C-acyltransferase (decarboxylating) (rxn05348_c0), EC 2.3.1.179, 2.3.1.180, 2.3.1.41
   Decanoyl-ACP + Malonyl-acyl-carrierprotein- → CO2 + 3-oxododecanoyl-acp + ACP  (cytosol)
   Genes: HORE_RS05415 and HORE_RS05390
   KEGG R04963

12. (3R)-3-Hydroxydodecanoyl-[acyl-carrier-protein]:NADP+ oxidoreductase (rxn05340_c0), EC 1.1.1.100, 2.3.1.85, 2.3.1.86
   NADP + D-3-Hydroxydodecanoyl-[acp] ⇌ NADPH + 3-oxododecanoyl-acp  (cytosol)
   Genes: HORE_RS05405
   KEGG R04964

13. dodecanoyl-[acyl-carrier-protein]:malonyl-[acyl-carrier-protein] C-acyltransferase (decarboxylating) (rxn05345_c0), EC 2.3.1.179, 2.3.1.180, 2.3.1.41
   Dodecanoyl-ACP + Malonyl-acyl-carrierprotein- → CO2 + 3-oxotetradecanoyl-acp + ACP  (cytosol)
   Genes: HORE_RS05415 and HORE_RS05390
   KEGG R04726

14. (3R)-3-Hydroxytetradecanoyl-[acyl-carrier-protein]:NADP+ oxidoreductase (rxn05342_c0), EC 1.1.1.100, 2.3.1.85, 2.3.1.86
   NADP + HMA ⇌ NADPH + 3-oxotetradecanoyl-acp  (cytosol)
   Genes: HORE_RS05405
   KEGG R04566

15. Tetradecanoyl-[acyl-carrier protein]:malonyl-[acyl-carrier-protein] C-acyltransferase (decarboxylating) (rxn05344_c0), EC 2.3.1.179, 2.3.1.180, 2.3.1.41
   Myristoyl-ACP + Malonyl-acyl-carrierprotein- → CO2 + 3-oxohexadecanoyl-acp + ACP  (cytosol)
   Genes: HORE_RS05390 and HORE_RS05415
   KEGG R04968

16. (3R)-3-Hydroxypalmitoyl-[acyl-carrier-protein]:NADP+ oxidoreductase (rxn05336_c0), EC 1.1.1.100, 2.3.1.85, 2.3.1.86
   NADP + R-3-hydroxypalmitoyl-acyl-carrierprotein- ⇌ NADPH + 3-oxohexadecanoyl-acp  (cytosol)
   Genes: HORE_RS05405
   KEGG R04543

17. Octanoyl-[acyl-carrier protein]:malonyl-[acyl-carrier-protein] C-acyltransferase (decarboxylating) (rxn05343_c0), EC 2.3.1.179, 2.3.1.180, 2.3.1.41
   Octanoyl-ACP + Malonyl-acyl-carrierprotein- → CO2 + 3-oxodecanoyl-acp + ACP  (cytosol)
   Genes: HORE_RS05390 and HORE_RS05415
   KEGG R04960

18. (3R)-3-Hydroxydecanoyl-[acyl-carrier-protein]:NADP+ oxidoreductase (rxn05338_c0), EC 1.1.1.100, 2.3.1.85, 2.3.1.86
   NADP + (R)-3-Hydroxydecanoyl-[acyl-carrier protein] ⇌ NADPH + H+ + 3-oxodecanoyl-acp  (cytosol)
   Genes: HORE_RS05405
   KEGG R04534

Genes: HORE_RS05390, HORE_RS05415, HORE_RS03320, HORE_RS03315, HORE_RS00415, HORE_RS05400, HORE_RS05405